Anaplasma marginale str. St. Maries SEED model (ModelSEED/ProjectNotebooks): Lysine Biosynthesis DAP Pathway
Organism: Anaplasma marginale str. St. Maries
5 reactions and 5 genes.

1. 2,3,4,5-Tetrahydrodipicolinate:NADP+ oxidoreductase (rxn02929), EC 1.3.1.26
   NADP + tetrahydrodipicolinate ⇌ NADPH + H+ + Dihydrodipicolinate  (cytosol)
   Genes: peg.616

2. N-Succinyl-LL-2,6-diaminoheptanedioate amidohydrolase (rxn01973), EC 3.5.1.18
   H2O + N-Succinyl-L-2,6-diaminopimelate ⇌ Succinate + LL-2,6-Diaminopimelate  (cytosol)
   Genes: peg.585

3. LL-2,6-Diaminoheptanedioate 2-epimerase (rxn01974), EC 5.1.1.7
   LL-2,6-Diaminopimelate ⇌ meso-2,6-Diaminopimelate  (cytosol)
   Genes: peg.941

4. Succinyl-CoA:2,3,4,5-tetrahydropyridine-2,6-dicarboxylate (rxn03031), EC 2.3.1.117
   H2O + Succinyl-CoA + tetrahydrodipicolinate ⇌ CoA + N-Succinyl-L-2-amino-6-oxopimelate  (cytosol)
   Genes: peg.947

5. L-Aspartate-4-semialdehyde hydro-lyase (adding pyruvate and (rxn01644), EC 4.2.1.52
   Pyruvate + L-Aspartate4-semialdehyde → 2 H2O + H+ + Dihydrodipicolinate  (cytosol)
   Genes: peg.215